Pathway: Purine metabolism - Clostridium tetani E88
KEGG pathway ctc00230
Organism: Clostridium tetani E88 (Prokaryotes > Bacteria > Clostridia > Clostridium)
The steps and any description are KEGG's general ones. This genome's genes are matched to them by orthology.
Class: Metabolism > Nucleotide metabolism

## De novo purine biosynthesis, PRPP + glutamine => IMP (module M00048, partly present)
1. 5-Phospho-alpha-D-ribose 1-diphosphate + L-Glutamine => 5-Phosphoribosylamine. 5-Phosphoribosylamine + Diphosphate + L-Glutamate <=> L-Glutamine + 5-Phospho-alpha-D-ribose 1-diphosphate + H2O (R01072, EC 2.4.2.14). Catalysed by amidophosphoribosyltransferase: CTC_01965.
2. 5-Phosphoribosylamine => 5'-Phosphoribosylglycinamide. ATP + 5-Phosphoribosylamine + Glycine <=> ADP + Orthophosphate + 5'-Phosphoribosylglycinamide (R04144, EC 6.3.4.13). Catalysed by phosphoribosylamine---glycine ligase: CTC_01961.
3. 5'-Phosphoribosylglycinamide => 5'-Phosphoribosyl-N-formylglycinamide. 10-Formyltetrahydrofolate + 5'-Phosphoribosylglycinamide <=> Tetrahydrofolate + 5'-Phosphoribosyl-N-formylglycinamide (R04325, EC 2.1.2.2). Catalysed by phosphoribosylglycinamide formyltransferase 1: CTC_01963.
4. 5'-Phosphoribosyl-N-formylglycinamide => 2-(Formamido)-N1-(5'-phosphoribosyl)acetamidine. ATP + 5'-Phosphoribosyl-N-formylglycinamide + L-Glutamine + H2O <=> ADP + Orthophosphate + 2-(Formamido)-N1-(5'-phosphoribosyl)acetamidine + L-Glutamate (R04463, EC 6.3.5.3). Catalysed by phosphoribosylformylglycinamidine synthase: CTC_01029.
5. 2-(Formamido)-N1-(5'-phosphoribosyl)acetamidine => Aminoimidazole ribotide. ATP + 2-(Formamido)-N1-(5'-phosphoribosyl)acetamidine <=> ADP + Orthophosphate + Aminoimidazole ribotide (R04208, EC 6.3.3.1). Catalysed by phosphoribosylformylglycinamidine cyclo-ligase: CTC_01964.
6. Aminoimidazole ribotide => 5-Carboxyamino-1-(5-phospho-D-ribosyl)imidazole. Reaction R07404. No gene is listed for this step.
7. 5-Carboxyamino-1-(5-phospho-D-ribosyl)imidazole <=> 1-(5-Phospho-D-ribosyl)-5-amino-4-imidazolecarboxylate (R07405, EC 5.4.99.18). Catalysed by 5-(carboxyamino)imidazole ribonucleotide mutase: CTC_01966.
8. 1-(5-Phospho-D-ribosyl)-5-amino-4-imidazolecarboxylate <=> 1-(5'-Phosphoribosyl)-5-amino-4-(N-succinocarboxamide)-imidazole. ATP + 1-(5-Phospho-D-ribosyl)-5-amino-4-imidazolecarboxylate + L-Aspartate <=> ADP + Orthophosphate + 1-(5'-Phosphoribosyl)-5-amino-4-(N-succinocarboxamide)-imidazole (R04591, EC 6.3.2.6). Catalysed by phosphoribosylaminoimidazole-succinocarboxamide synthase: CTC_01170.
9. 1-(5'-Phosphoribosyl)-5-amino-4-(N-succinocarboxamide)-imidazole <=> 1-(5'-Phosphoribosyl)-5-amino-4-imidazolecarboxamide. Reaction R04559. No gene is listed for this step.
10. 1-(5'-Phosphoribosyl)-5-amino-4-imidazolecarboxamide => 1-(5'-Phosphoribosyl)-5-formamido-4-imidazolecarboxamide. 10-Formyltetrahydrofolate + 1-(5'-Phosphoribosyl)-5-amino-4-imidazolecarboxamide <=> Tetrahydrofolate + 1-(5'-Phosphoribosyl)-5-formamido-4-imidazolecarboxamide (R04560, EC 2.1.2.3). Catalysed by phosphoribosylaminoimidazolecarboxamide formyltransferase / IMP cyclohydrolase: CTC_01962.
11. 1-(5'-Phosphoribosyl)-5-formamido-4-imidazolecarboxamide <=> IMP. IMP + H2O <=> 1-(5'-Phosphoribosyl)-5-formamido-4-imidazolecarboxamide (R01127, EC 3.5.4.10). Catalysed by phosphoribosylaminoimidazolecarboxamide formyltransferase / IMP cyclohydrolase: CTC_01962.

## Guanine ribonucleotide biosynthesis, IMP => GDP,GTP (module M00050, partly present)
1. IMP => Xanthosine 5'-phosphate. IMP + NAD+ + H2O <=> Xanthosine 5'-phosphate + NADH + H+ (R01130, EC 1.1.1.205). Catalysed by IMP dehydrogenase: CTC_02410.
2. Xanthosine 5'-phosphate => GMP. ATP + Xanthosine 5'-phosphate + Ammonia <=> AMP + Diphosphate + GMP (R01230, EC 6.3.5.2). Catalysed by GMP synthase (glutamine-hydrolysing): CTC_02409. Alternatively: ATP + Xanthosine 5'-phosphate + L-Glutamine + H2O <=> AMP + Diphosphate + GMP + L-Glutamate (R01231, EC 6.3.5.2). Catalysed by GMP synthase (glutamine-hydrolysing): CTC_02409.
3. GMP <=> GDP. ATP + GMP <=> ADP + GDP (R00332, EC 2.7.4.8). Catalysed by guanylate kinase: CTC_01216.
4. GDP <=> GTP. Reaction R00330. No gene is listed for this step.

## Guanine ribonucleotide degradation, GMP => Urate (module M00959, partly present)
1. GMP => Guanosine. GMP + H2O <=> Guanosine + Orthophosphate (R01227, EC 3.1.3.5). Catalysed by 5'/3'-nucleotidase: CTC_00147; 5'-nucleotidase / UDP-sugar diphosphatase: CTC_01995.
2. Guanosine <=> Guanine. Guanosine + Orthophosphate <=> Guanine + alpha-D-Ribose 1-phosphate (R02147, EC 2.4.2.1). Catalysed by purine-nucleoside phosphorylase: CTC_01531; purine-nucleoside phosphorylase: CTC_01388.
3. Guanine => Xanthine. Reaction R01676. No gene is listed for this step.
4. Xanthine => Urate. Reaction R02103 or R02107. No gene is listed for this step.

## Further reactions
IMP => Inosine. IMP + H2O <=> Inosine + Orthophosphate (R01126, EC 3.1.3.5). Catalysed by 5'/3'-nucleotidase: CTC_00147; 5'-nucleotidase / UDP-sugar diphosphatase: CTC_01995.
AMP => Adenosine. AMP + H2O <=> Adenosine + Orthophosphate (R00183, EC 3.1.3.5). Catalysed by 5'/3'-nucleotidase: CTC_00147; 5'-nucleotidase / UDP-sugar diphosphatase: CTC_01995.
Inosine <=> Hypoxanthine. Inosine + Orthophosphate <=> Hypoxanthine + alpha-D-Ribose 1-phosphate (R01863, EC 2.4.2.1). Catalysed by purine-nucleoside phosphorylase: CTC_01531; purine-nucleoside phosphorylase: CTC_01388.
AMP <=> ADP. ATP + AMP <=> 2 ADP (R00127, EC 2.7.4.3). Catalysed by adenylate kinase: CTC_02583.
D-Ribose 5-phosphate => 5-Phospho-alpha-D-ribose 1-diphosphate. ATP + D-Ribose 5-phosphate <=> AMP + 5-Phospho-alpha-D-ribose 1-diphosphate (R01049, EC 2.7.6.1). Catalysed by ribose-phosphate pyrophosphokinase: CTC_00188.
1-(5'-Phosphoribosyl)-5-amino-4-imidazolecarboxamide <=> 5-Amino-4-imidazolecarboxyamide. 1-(5'-Phosphoribosyl)-5-amino-4-imidazolecarboxamide + Diphosphate <=> 5-Amino-4-imidazolecarboxyamide + 5-Phospho-alpha-D-ribose 1-diphosphate (R04378, EC 2.4.2.7). Catalysed by adenine phosphoribosyltransferase: CTC_02200.
Hypoxanthine => IMP. IMP + Diphosphate <=> Hypoxanthine + 5-Phospho-alpha-D-ribose 1-diphosphate (R01132, EC 2.4.2.8). Catalysed by hypoxanthine phosphoribosyltransferase: CTC_00203, CTC_02240.
Adenine <=> Deoxyadenosine. Deoxyadenosine + Orthophosphate <=> Adenine + 2-Deoxy-D-ribose 1-phosphate (R02557, EC 2.4.2.1). Catalysed by purine-nucleoside phosphorylase: CTC_01531; purine-nucleoside phosphorylase: CTC_01388.
dAMP <=> dADP. ATP + dAMP <=> ADP + dADP (R01547, EC 2.7.4.3). Catalysed by adenylate kinase: CTC_02583.
dAMP <=> Deoxyadenosine. dAMP + H2O <=> Deoxyadenosine + Orthophosphate (R02088, EC 3.1.3.5). Catalysed by 5'/3'-nucleotidase: CTC_00147; 5'-nucleotidase / UDP-sugar diphosphatase: CTC_01995.
Deoxyinosine <=> Hypoxanthine. Deoxyinosine + Orthophosphate <=> Hypoxanthine + 2-Deoxy-D-ribose 1-phosphate (R02748, EC 2.4.2.1). Catalysed by purine-nucleoside phosphorylase: CTC_01531; purine-nucleoside phosphorylase: CTC_01388.
AMP <=> Adenine. AMP + Diphosphate <=> Adenine + 5-Phospho-alpha-D-ribose 1-diphosphate (R00190, EC 2.4.2.7). Catalysed by adenine phosphoribosyltransferase: CTC_02200.
Adenosine <=> Adenine. Adenosine + Orthophosphate <=> Adenine + alpha-D-Ribose 1-phosphate (R01561, EC 2.4.2.1). Catalysed by purine-nucleoside phosphorylase: CTC_01531; purine-nucleoside phosphorylase: CTC_01388.
Xanthine => Xanthosine 5'-phosphate. Xanthosine 5'-phosphate + Diphosphate <=> Xanthine + 5-Phospho-alpha-D-ribose 1-diphosphate (R02142, EC 2.4.2.22, 2.4.2.8). Catalysed by hypoxanthine phosphoribosyltransferase: CTC_00203, CTC_02240; xanthine phosphoribosyltransferase: CTC_02386.
Xanthosine 5'-phosphate => Xanthosine. Xanthosine 5'-phosphate + H2O <=> Xanthosine + Orthophosphate (R02719, EC 3.1.3.5). Catalysed by 5'/3'-nucleotidase: CTC_00147; 5'-nucleotidase / UDP-sugar diphosphatase: CTC_01995.
Xanthosine <=> Xanthine. Xanthosine + Orthophosphate <=> Xanthine + alpha-D-Ribose 1-phosphate (R02297, EC 2.4.2.1). Catalysed by purine-nucleoside phosphorylase: CTC_01531; purine-nucleoside phosphorylase: CTC_01388.
Carbamoyl phosphate => HCO3- + Ammonia. ATP + Ammonia + HCO3- <=> ADP + Carbamoyl phosphate + H2O (R00150, EC 2.7.2.2). Catalysed by carbamate kinase: CTC_02524.
ADP => dADP. dADP + Thioredoxin disulfide + H2O <=> Thioredoxin + ADP (R02017, EC 1.17.4.1). Catalysed by ribonucleoside-diphosphate reductase alpha chain: CTC_00574.
ATP => 3',5'-Cyclic AMP. ATP <=> 3',5'-Cyclic AMP + Diphosphate (R00089, EC 4.6.1.1). Catalysed by adenylate cyclase, class 2: CTC_00338.
ATP => dATP. ATP + Formate <=> dATP + CO2 + H2O (R11634, EC 1.1.98.6). Catalysed by ribonucleoside-triphosphate reductase (formate): CTC_00257.
Guanine => GMP. GMP + Diphosphate <=> Guanine + 5-Phospho-alpha-D-ribose 1-diphosphate (R01229, EC 2.4.2.22, 2.4.2.8). Catalysed by hypoxanthine phosphoribosyltransferase: CTC_00203, CTC_02240; xanthine phosphoribosyltransferase: CTC_02386.
GDP => dGDP. dGDP + Thioredoxin disulfide + H2O <=> GDP + Thioredoxin (R02019, EC 1.17.4.1). Catalysed by ribonucleoside-diphosphate reductase alpha chain: CTC_00574.
dGTP => dGMP. dGTP + H2O <=> dGMP + Diphosphate (R01855, EC 3.6.1.-). Catalysed by XTP/dITP diphosphohydrolase: CTC_02388.
dGMP <=> Deoxyguanosine. dGMP + H2O <=> Deoxyguanosine + Orthophosphate (R01968, EC 3.1.3.5). Catalysed by 5'/3'-nucleotidase: CTC_00147; 5'-nucleotidase / UDP-sugar diphosphatase: CTC_01995.
dGMP <=> dGDP. ATP + dGMP <=> ADP + dGDP (R02090, EC 2.7.4.8). Catalysed by guanylate kinase: CTC_01216.
dZMP => dZDP. dZMP + ATP <=> dZDP + ADP (R12852, EC 2.7.4.8). Catalysed by guanylate kinase: CTC_01216.
Deoxyguanosine <=> Guanine. Deoxyguanosine + Orthophosphate <=> Guanine + 2-Deoxy-D-ribose 1-phosphate (R01969, EC 2.4.2.1). Catalysed by purine-nucleoside phosphorylase: CTC_01531; purine-nucleoside phosphorylase: CTC_01388.
dGTP => Deoxyguanosine. dGTP + H2O <=> Deoxyguanosine + Triphosphate (R01856, EC 3.1.5.1). Catalysed by dGTPase: CTC_02012.
GTP => Guanosine 3'-diphosphate 5'-triphosphate. ATP + GTP <=> AMP + Guanosine 3'-diphosphate 5'-triphosphate (R00429, EC 2.7.6.5). Catalysed by GTP diphosphokinase / guanosine-3',5'-bis(diphosphate) 3'-diphosphatase: CTC_02199; GTP pyrophosphokinase: CTC_00336.
Guanosine 3',5'-bis(diphosphate) <=> GDP. Guanosine 3',5'-bis(diphosphate) + H2O <=> GDP + Diphosphate (R00336, EC 3.1.7.2). Catalysed by GTP diphosphokinase / guanosine-3',5'-bis(diphosphate) 3'-diphosphatase: CTC_02199.
GTP => 3',5'-Cyclic GMP. GTP <=> 3',5'-Cyclic GMP + Diphosphate (R00434, EC 4.6.1.1). Catalysed by adenylate cyclase, class 2: CTC_00338.
GTP => dGTP. GTP + Formate <=> dGTP + CO2 + H2O (R11633, EC 1.1.98.6). Catalysed by ribonucleoside-triphosphate reductase (formate): CTC_00257.
ITP => IMP. ITP + H2O <=> IMP + Diphosphate (R00720, EC 3.6.1.66). Catalysed by XTP/dITP diphosphohydrolase: CTC_02388.
ADP-ribose => D-Ribose 5-phosphate. ADP-ribose + H2O <=> AMP + D-Ribose 5-phosphate (R01054, EC 3.6.1.13, 3.6.1.-). Catalysed by ADP-ribose diphosphatase: mutT (CTC_01035).
alpha-D-Ribose 1-phosphate <=> D-Ribose 5-phosphate (R01057, EC 5.4.2.2, 5.4.2.7). Catalysed by phosphoglucomutase: CTC_00779; phosphopentomutase: CTC_01389; phosphomannomutase / phosphoglucomutase: CTC_00454.
XTP => Xanthosine 5'-phosphate. XTP + H2O <=> Xanthosine 5'-phosphate + Diphosphate (R02720, EC 3.6.1.66). Catalysed by XTP/dITP diphosphohydrolase: CTC_02388.
dITP => 2'-Deoxyinosine 5'-phosphate. dITP + H2O <=> 2'-Deoxyinosine 5'-phosphate + Diphosphate (R03531, EC 3.6.1.66). Catalysed by XTP/dITP diphosphohydrolase: CTC_02388.
2',3'-Cyclic AMP => 3'-AMP. 2',3'-Cyclic AMP + H2O <=> 3'-AMP (R03537, EC 3.1.4.16). Catalysed by 2',3'-cyclic-nucleotide 2'-phosphodiesterase / 3'-nucleotidase: CTC_01991.
3'-AMP => Adenosine. 3'-AMP + H2O <=> Adenosine + Orthophosphate (R01562, EC 3.1.3.6). Catalysed by 2',3'-cyclic-nucleotide 2'-phosphodiesterase / 3'-nucleotidase: CTC_01991; 5'/3'-nucleotidase: CTC_00147.
2',3'-Cyclic GMP => Guanosine 3'-phosphate. 2',3'-Cyclic GMP + H2O <=> Guanosine 3'-phosphate (R05135, EC 3.1.4.16). Catalysed by 2',3'-cyclic-nucleotide 2'-phosphodiesterase / 3'-nucleotidase: CTC_01991.
Guanosine 3'-phosphate => Guanosine. Guanosine 3'-phosphate + H2O <=> Guanosine + Orthophosphate (R02148, EC 3.1.3.6). Catalysed by 2',3'-cyclic-nucleotide 2'-phosphodiesterase / 3'-nucleotidase: CTC_01991; 5'/3'-nucleotidase: CTC_00147.

## Modules complete in this genome
PRPP biosynthesis, ribose-5P => PRPP (M00005)
